One subsystem of SRR22360834_bin.7 (ParkinsonLab/Chicken_microbiome), a genome-scale metabolic model of an organism or community that the file does not name: 3 reactions and 1 gene.

reaction | equation | compartment | EC | gene rule | PMID
Deoxyguanosine:orthophosphate ribosyltransferase | Phosphate + Deoxyguanosine <-> deoxyribose-1-phosphate + Guanine | cytosol | 2.4.2.2, 2.4.2.4 | k141_51206_2888_4093 | -
deoxyuridine:orthophosphate 2-deoxy-D-ribosyltransferase | Phosphate + Deoxyuridine <-> Uracil + deoxyribose-1-phosphate | cytosol | 2.4.2.2, 2.4.2.4 | k141_51206_2888_4093 | -
Deoxyinosine:orthophosphate ribosyltransferase | Phosphate + Deoxyinosine <-> deoxyribose-1-phosphate + HYXN | cytosol | 2.4.2.2, 2.4.2.4 | k141_51206_2888_4093 | -

Subsystem: guanosine nucleotides degradation III